Reactions with no subsystem in Elusimicrobium minutum Pei191 (part 1 of 2)
Subsystem of Elusimicrobium minutum Pei191 (ModelSEED/ProjectNotebooks), a genome-scale metabolic model of Elusimicrobium minutum Pei191. It holds 274 reactions and 172 genes.

1. Glycerophosphodiester phosphodiesterase (Glycerophosphoglycerol), EC 3.1.4.46
   Glycerophosphoglycerol + H2O <=> Glycerol-3-phosphate + Glycerol  (cytosol)
   Genes: peg_265

2. Phosphatidylglycerol synthase (n-C16:1), EC 2.7.8.5
   Glycerol-3-phosphate + CDP-1,2-dihexadec-9-enoylglycerol <=> Phosphatidylglycerophosphate dihexadec-9-enoyl + CMP  (cytosol)
   Genes: peg_454

3. phosphatidylglycerol phosphate phosphatase (n-C16:1), EC 3.1.3.27
   H2O + Phosphatidylglycerophosphate dihexadec-9-enoyl => Phosphatidylglycerol dihexadec-9-enoyl + Phosphate + H+  (cytosol)
   Genes: peg_455

4. Phosphatidylglycerol synthase (n-C16:0), EC 2.7.8.5
   Glycerol-3-phosphate + CDP-1,2-dihexadecanoylglycerol <=> CMP + Phosphatidylglycerophosphate dihexadecanoyl  (cytosol)
   Genes: peg_454

5. phosphatidylglycerol phosphate phosphatase (n-C16:0), EC 3.1.3.27
   H2O + Phosphatidylglycerophosphate dihexadecanoyl => Phosphatidylglycerol dihexadecanoyl + Phosphate + H+  (cytosol)
   Genes: peg_455

6. palmitoyl-cardiolipin synthase
   2 Phosphatidylglycerol dihexadecanoyl <=> Glycerol + Palmitoylcardiolipin (B. subtilis)  (cytosol)
   Genes: peg_344 or peg_890 or peg_504

7. isohexadecanoyl-cardiolipin synthase
   2 Diisohexadecanoylphosphatidylglycerol <=> Glycerol + Isohexadecanoylcardiolipin (B. subtilis)  (cytosol)
   Genes: peg_344 or peg_890 or peg_504

8. anteisopentadecanoyl-cardiolipin synthase
   2 Dianteisopentadecanoylphosphatidylglycerol <=> Glycerol + Anteisopentadecanoylcardiolipin (B. subtilis)  (cytosol)
   Genes: peg_344 or peg_890 or peg_504

9. isopentadecanoyl-cardiolipin synthase
   2 Diisopentadecanoylphosphatidylglycerol <=> Isopentadecanoylcardiolipin (B. subtilis) + Glycerol  (cytosol)
   Genes: peg_344 or peg_890 or peg_504

10. stearoyl-cardiolipin synthase
   2 Phosphatidylglycerol dioctadecanoyl <=> Glycerol + Stearoylcardiolipin (B. subtilis)  (cytosol)
   Genes: peg_344 or peg_890 or peg_504

11. myristoyl-cardiolipin synthase
   2 Phosphatidylglycerol ditetradecanoyl <=> Glycerol + Myristoylcardiolipin (B. subtilis)  (cytosol)
   Genes: peg_344 or peg_890 or peg_504

12. isotetradecanoyl-cardiolipin synthase
   2 Diisotetradecanoylphosphatidylglycerol <=> Isotetradecanoylcardiolipin (B. subtilis) + Glycerol  (cytosol)
   Genes: peg_344 or peg_890 or peg_504

13. anteisoheptadecanoyl-cardiolipin synthase
   2 Dianteisoheptadecanoylphosphatidylglycerol <=> Glycerol + Anteisoheptadecanoylcardiolipin (B. subtilis)  (cytosol)
   Genes: peg_344 or peg_890 or peg_504

14. isoheptadecanoyl-cardiolipin synthase
   2 Diisoheptadecanoylphosphatidylglycerol <=> Glycerol + Isoheptadecanoylcardiolipin (B. subtilis)  (cytosol)
   Genes: peg_344 or peg_890 or peg_504

15. Biomass
   5.63063e-06 CTP + 7.46603e-06 GMP + 6.76407e-05 Bactoprenyl diphosphate + 3.15338e-05 Peptidoglycan polymer (n subunits) + 4.82625e-05 Fe2+ + 5.92698e-06 Anteisoheptadecanoylcardiolipin (B. subtilis) + 6.77369e-06 S-Adenosyl-L-methionine + 7.81128e-06 AMP + 5.69995e-06 Stearoylcardiolipin (B. subtilis) + 4.914e-05 Mn2+ + 7.72201e-05 Cl- + 0.000112613 Mg + 1.15902e-05 Diisoheptadecanoylphosphatidylethanolamine + 5.92698e-06 Isoheptadecanoylcardiolipin (B. subtilis) + 7.18804e-06 Riboflavin + 3.53757e-06 CoA + 40 H2O + 1.53563e-05 PPi + 1.11259e-05 Dianteisoheptadecanoylphosphatidylglycerol + 3.45173e-06 FAD + 8.39349e-06 CMP + 5.91401e-06 5-Methyltetrahydrofolate + 0.05 mRNA + 1.11557e-05 phosphatidylethanolamine dioctadecanoyl + 6.38937e-06 TPP + 5.73822e-06 10-Formyltetrahydrofolate + 1.82615e-05 Spermidine + 2.81532e-05 Sulfate + 4.82625e-05 fe3 + 4.158e-05 Zn2+ + 6.93001e-05 K+ + 0.5 Protein + 6.12858e-06 GDP + 1.11259e-05 Diisoheptadecanoylphosphatidylglycerol + 1.49844e-05 core oligosaccharide lipid A + 4.08263e-06 NAD + 4.29e-05 Cu2+ + 0.025 DNA + 1.09866e-05 Pyridoxal phosphate + 40 ATP + 3.64737e-06 NADP + 5.19751e-06 GTP + 1.0725e-05 Phosphatidylglycerol dioctadecanoyl + 6.75676e-05 Ca2+ + 6.10091e-06 Tetrahydrofolate + 1.15902e-05 Dianteisoheptadecanoylphosphatidylethanolamine + 6.73991e-06 CDP + 3.003e-05 Putrescine + 4.58085e-05 Co2+ + 7.5706e-06 ACP => 40 ADP + 40 Phosphate + Biomass + 40 H+ + 3.15338e-05 Peptidoglycan polymer (n-1 subunits) + 7.5706e-06 apo-ACP  (cytosol)
   Genes: BOF

16. Peptidoglycan subunit synthesis
   Undecaprenyl-diphospho-N-acetylmuramoyl--N-acetylglucosamine-L-ala-D-glu-meso-2-6-diaminopimeloyl-D-ala-D-ala + Peptidoglycan polymer (n-1 subunits) <=> Peptidoglycan polymer (n subunits) + Bactoprenyl diphosphate  (cytosol)
   Genes: peg_881 or peg_169

17. Phosphatidylglycerol synthase (n-C18:1), EC 2.7.8.5
   Glycerol-3-phosphate + CDP-1,2-dioctadec-11-enoylglycerol <=> Phosphatidylglycerophosphate dioctadec-11-enoyl + CMP  (cytosol)
   Genes: peg_454

18. phosphatidylglycerol phosphate phosphatase (n-C18:1), EC 3.1.3.27
   Phosphatidylglycerophosphate dioctadec-11-enoyl + H2O => Phosphate + H+ + Phosphatidylglycerol dioctadec-11-enoyl  (cytosol)
   Genes: peg_455

19. Phosphatidylglycerol synthase (n-C18:0), EC 2.7.8.5
   Glycerol-3-phosphate + CDP-1,2-dioctadecanoylglycerol <=> Phosphatidylglycerophosphate dioctadecanoyl + CMP  (cytosol)
   Genes: peg_454

20. phosphatidylglycerol phosphate phosphatase (n-C18:0), EC 3.1.3.27
   Phosphatidylglycerophosphate dioctadecanoyl + H2O => Phosphate + Phosphatidylglycerol dioctadecanoyl + H+  (cytosol)
   Genes: peg_455

21. Phosphatidylglycerol synthase (n-C14:0), EC 2.7.8.5
   Glycerol-3-phosphate + CDP-1,2-ditetradecanoylglycerol <=> CMP + Phosphatidylglycerophosphate ditetradecanoyl  (cytosol)
   Genes: peg_454

22. phosphatidylglycerol phosphate phosphatase (n-C14:0), EC 3.1.3.27
   H2O + Phosphatidylglycerophosphate ditetradecanoyl => Phosphatidylglycerol ditetradecanoyl + Phosphate + H+  (cytosol)
   Genes: peg_455

23. Phosphatidylglycerol synthase (n-C12:0), EC 2.7.8.5
   CDP-1,2-didodecanoylglycerol + Glycerol-3-phosphate <=> CMP + Phosphatidylglycerophosphate didodecanoyl  (cytosol)
   Genes: peg_454

24. phosphatidylglycerol phosphate phosphatase (n-C14:0), EC 3.1.3.27
   H2O + Phosphatidylglycerophosphate didodecanoyl => Phosphate + H+ + Phosphatidylglycerol didodecanoyl  (cytosol)
   Genes: peg_455

25. Phosphatidylglycerol synthase (n-C14:1), EC 2.7.8.5
   Glycerol-3-phosphate + CDP-1,2-ditetradec-7-enoylglycerol <=> CMP + Phosphatidylglycerophosphate ditetradec-7-enoyl  (cytosol)
   Genes: peg_454

26. phosphatidylglycerol phosphate phosphatase (n-C14:1), EC 3.1.3.27
   H2O + Phosphatidylglycerophosphate ditetradec-7-enoyl => Phosphate + Phosphatidylglycerol ditetradec-7-enoyl + H+  (cytosol)
   Genes: peg_455

27. glycerol-3-phosphate acyltransferase (C18:0), EC 2.3.1.15
   Glycerol-3-phosphate + Octadecanoyl-ACP => 1-octadecanoyl-sn-glycerol 3-phosphate + ACP  (cytosol)
   Genes: peg_1164 and peg_686

28. 2-methylbutanoyl-CoA:[acyl-carrier-protein] transferase, EC 2.3.1.0
   ACP + 2-Methylbutyryl-CoA <=> CoA + 2-methylbutyryl-ACP  (cytosol)
   Genes: INITIAL

29. 4-methyl-3-oxo-hexanoyl-ACP:malonyl-[acyl-carrier-protein] C-acyltransferase (decarboxylating), EC 2.3.1.0
   2-methylbutyryl-ACP + H+ + Malonyl-acyl-carrierprotein- => CO2 + 4-methyl-3-oxo-hexanoyl-ACP + ACP  (cytosol)
   Genes: INITIAL

30. 3-methylbutanoyl-CoA:[acyl-carrier-protein] transferase, EC 2.3.1.0
   Isovaleryl-CoA + ACP <=> CoA + isovaleryl-ACP  (cytosol)
   Genes: INITIAL

31. 3-methylbutanoyl-ACP:malonyl-[acyl-carrier-protein] C-acyltransferase (decarboxylating), EC 2.3.1.0
   isovaleryl-ACP + H+ + Malonyl-acyl-carrierprotein- => CO2 + 5-methyl-3-oxo-hexanoyl-ACP + ACP  (cytosol)
   Genes: INITIAL

32. 14-methyl-hexa-decanoyl-ACP:[acyl-carrier-protein] transferase, EC 2.3.1.0
   CoA + 14-methyl-hexa-decanoyl-ACP <=> fa12coa + ACP  (cytosol)
   Genes: INITIAL

33. anteisoheptadecanoyl-1-acylglycerol-3-phosphate O-acyltransferase, EC 2.3.1.51
   1-anteisoheptadecanoyl-sn-glycerol 3-phosphate + fa12coa => CoA + 1,2-dianteisoheptadecanoyl-sn-glycerol 3-phosphate  (cytosol)
   Genes: peg_563

34. anteisoheptadecanoyl-phosphatidate cytidylyltransferase, EC 2.7.7.41
   CTP + 1,2-dianteisoheptadecanoyl-sn-glycerol 3-phosphate <=> PPi + CDP-1,2-dianteisoheptadecanoylglycerol  (cytosol)
   Genes: peg_720

35. anteisoheptadecanoyl-CDPdiacylglycerol-serine O-phosphatidyltransferase, EC 2.7.8.8
   L-Serine + CDP-1,2-dianteisoheptadecanoylglycerol => Dianteisoheptadecanoylphosphatidylserine + CMP + H+  (cytosol)
   Genes: peg_121

36. anteisoheptadecanoyl-phosphatidylserine decarboxylase, EC 4.1.1.65
   Dianteisoheptadecanoylphosphatidylserine + 2 H+ <=> CO2 + Dianteisoheptadecanoylphosphatidylethanolamine  (cytosol)
   Genes: peg_120

37. anteisoheptadecanoyl-CDPdiacylglycerol:sn-glycerol-3-phosphate 3-phosphatidyltransferase, EC 2.7.8.5
   Glycerol-3-phosphate + CDP-1,2-dianteisoheptadecanoylglycerol <=> Dianteisoheptadecanoylphosphatidylglycerophosphate + CMP  (cytosol)
   Genes: peg_454

38. anteisoheptadecanoyl-Phosphatidylglycerophosphate phosphohydrolase, EC 3.1.3.27
   Dianteisoheptadecanoylphosphatidylglycerophosphate + H2O => Phosphate + Dianteisoheptadecanoylphosphatidylglycerol + H+  (cytosol)
   Genes: peg_455

39. anteisoheptadecanoyl-glycerol-3-phosphate O-acyltransferase, EC 2.3.1.15
   Glycerol-3-phosphate + fa12coa => 1-anteisoheptadecanoyl-sn-glycerol 3-phosphate + CoA  (cytosol)
   Genes: peg_1164 and peg_686

40. 15-methyl-hexa-decanoyl-ACP:[acyl-carrier-protein] transferase, EC 2.3.1.0
   CoA + 15-methyl-hexa-decanoyl-ACP <=> fa11coa + ACP  (cytosol)
   Genes: INITIAL

41. isoheptadecanoyl-1-acylglycerol-3-phosphate O-acyltransferase, EC 2.3.1.51
   1-isoheptadecanoyl-sn-glycerol 3-phosphate + fa11coa => CoA + 1,2-diisoheptadecanoyl-sn-glycerol 3-phosphate  (cytosol)
   Genes: peg_563

42. isoheptadecanoyl-phosphatidate cytidylyltransferase, EC 2.7.7.41
   CTP + 1,2-diisoheptadecanoyl-sn-glycerol 3-phosphate <=> PPi + CDP-1,2-diisoheptadecanoylglycerol  (cytosol)
   Genes: peg_720

43. isoheptadecanoyl-CDPdiacylglycerol-serine O-phosphatidyltransferase, EC 2.7.8.8
   L-Serine + CDP-1,2-diisoheptadecanoylglycerol => Diisoheptadecanoylphosphatidylserine + CMP + H+  (cytosol)
   Genes: peg_121

44. isoheptadecanoyl-phosphatidylserine decarboxylase, EC 4.1.1.65
   Diisoheptadecanoylphosphatidylserine + 2 H+ <=> CO2 + Diisoheptadecanoylphosphatidylethanolamine  (cytosol)
   Genes: peg_120

45. isoheptadecanoyl-CDPdiacylglycerol:sn-glycerol-3-phosphate 3-phosphatidyltransferase, EC 2.7.8.5
   Glycerol-3-phosphate + CDP-1,2-diisoheptadecanoylglycerol <=> Diisoheptadecanoylphosphatidylglycerophosphate + CMP  (cytosol)
   Genes: peg_454

46. isoheptadecanoyl-Phosphatidylglycerophosphate phosphohydrolase, EC 3.1.3.27
   Diisoheptadecanoylphosphatidylglycerophosphate + H2O => Phosphate + Diisoheptadecanoylphosphatidylglycerol + H+  (cytosol)
   Genes: peg_455

47. isoheptadecanoyl-glycerol-3-phosphate O-acyltransferase, EC 2.3.1.15
   Glycerol-3-phosphate + fa11coa => CoA + 1-isoheptadecanoyl-sn-glycerol 3-phosphate  (cytosol)
   Genes: peg_1164 and peg_686

48. 5-methyl-3-oxo-hexanoyl-ACP:NADP+ oxidoreductase, EC 1.1.1.0
   NADPH + 5-methyl-3-oxo-hexanoyl-ACP + H+ <=> 5-methyl-3-hydroxy-hexanoyl-ACP + NADP  (cytosol)
   Genes: peg_687 or peg_315

49. 5-methyl-3-hydroxy-hexanoyl-ACP hydro-lyase, EC 4.2.1.0
   5-methyl-3-hydroxy-hexanoyl-ACP <=> H2O + 5-methyl-trans-hex-2-enoyl-ACP  (cytosol)
   Genes: peg_80

50. 5-methyl-trans-hex-2-enoyl-ACP:NAD+ oxidoreductase (A-specific), EC 1.3.1.0
   5-methyl-trans-hex-2-enoyl-ACP + NADH + H+ => NAD + 5-methyl-hexanoyl-ACP  (cytosol)
   Genes: GAP

51. 5-methyl-hexanoyl-ACP:malonyl-[acyl-carrier-protein] C-acyltransferase (decarboxylating), EC 2.3.1.0
   H+ + Malonyl-acyl-carrierprotein- + 5-methyl-hexanoyl-ACP => CO2 + 7-methyl-3-oxo-octanoyl-ACP + ACP  (cytosol)
   Genes: INITIAL

52. 7-methyl-3-oxo-octanoyl-ACP:NADP+ oxidoreductase, EC 1.1.1.0
   NADPH + 7-methyl-3-oxo-octanoyl-ACP + H+ <=> NADP + 7-methyl-3-hydroxy-octanoyl-ACP  (cytosol)
   Genes: peg_687 or peg_315

53. 7-methyl-3-hydroxy-octanoyl-ACP hydro-lyase, EC 4.2.1.0
   7-methyl-3-hydroxy-octanoyl-ACP <=> H2O + 7-methyl-trans-oct-2-enoyl-ACP  (cytosol)
   Genes: peg_80

54. 7-methyl-trans-oct-2-enoyl-ACP:NADP+ oxidoreductase (A-specific), EC 1.3.1.0
   NADPH + H+ + 7-methyl-trans-oct-2-enoyl-ACP => NADP + 7-methyl-octanoyl-ACP  (cytosol)
   Genes: GAP

55. 7-methyl-octanoyl-ACP:malonyl-[acyl-carrier-protein] C-acyltransferase (decarboxylating), EC 2.3.1.0
   H+ + 7-methyl-octanoyl-ACP + Malonyl-acyl-carrierprotein- => 9-methyl-3-oxo-decanoyl-ACP + CO2 + ACP  (cytosol)
   Genes: INITIAL

56. 9-methyl-3-oxo-decanoyl-ACP:NADP+ oxidoreductase, EC 1.1.1.0
   NADPH + 9-methyl-3-oxo-decanoyl-ACP + H+ <=> NADP + 9-methyl-3-hydroxy-decanoyl-ACP  (cytosol)
   Genes: peg_687 or peg_315

57. 9-methyl-3-hydroxy-decanoyl-ACP hydro-lyase, EC 4.2.1.0
   9-methyl-3-hydroxy-decanoyl-ACP <=> H2O + 9-methyl-trans-dec-2-enoyl-ACP  (cytosol)
   Genes: peg_80

58. 9-methyl-trans-dec-2-enoyl-ACP:NAD+ oxidoreductase (A-specific), EC 1.3.1.0
   9-methyl-trans-dec-2-enoyl-ACP + NADH + H+ => 9-methyl-decanoyl-ACP + NAD  (cytosol)
   Genes: GAP

59. 9-methyl-decanoyl-ACP:malonyl-[acyl-carrier-protein] C-acyltransferase (decarboxylating), EC 2.3.1.0
   9-methyl-decanoyl-ACP + H+ + Malonyl-acyl-carrierprotein- => CO2 + ACP + 11-methyl-3-oxo-dodecanoyl-ACP  (cytosol)
   Genes: INITIAL

60. 11-methyl-3-oxo-dodecanoyl-ACP:NADP+ oxidoreductase, EC 1.1.1.0
   NADPH + H+ + 11-methyl-3-oxo-dodecanoyl-ACP <=> 11-methyl-3-hydroxy-dodecanoyl-ACP + NADP  (cytosol)
   Genes: peg_687 or peg_315

61. 11-methyl-3-hydroxy-dodecanoyl-ACP hydro-lyase, EC 4.2.1.0
   11-methyl-3-hydroxy-dodecanoyl-ACP <=> H2O + 11-methyl-trans-dodec-2-enoyl-ACP  (cytosol)
   Genes: peg_80

62. 11-methyl-trans-dodec-2-enoyl-ACP:NADP+ oxidoreductase (A-specific), EC 1.3.1.0
   NADPH + 11-methyl-trans-dodec-2-enoyl-ACP + H+ => 11-methyl-dodecanoyl-ACP + NADP  (cytosol)
   Genes: GAP

63. 11-methyl-dodecanoyl-ACP:malonyl-[acyl-carrier-protein] C-acyltransferase (decarboxylating), EC 2.3.1.0
   11-methyl-dodecanoyl-ACP + H+ + Malonyl-acyl-carrierprotein- => CO2 + ACP + 13-methyl-3-oxo-tetra-decanoyl-ACP  (cytosol)
   Genes: INITIAL

64. 13-methyl-3-oxo-tetra-decanoyl-ACP:NADP+ oxidoreductase, EC 1.1.1.0
   NADPH + 13-methyl-3-oxo-tetra-decanoyl-ACP + H+ <=> 13-methyl-3-hydroxy-tetra-decanoyl-ACP + NADP  (cytosol)
   Genes: peg_687 or peg_315

65. 13-methyl-3-hydroxy-tetra-decanoyl-ACP hydro-lyase, EC 4.2.1.0
   13-methyl-3-hydroxy-tetra-decanoyl-ACP <=> H2O + 13-methyl-trans-tetra-dec-2-enoyl-ACP  (cytosol)
   Genes: peg_80

66. 13-methyl-trans-tetra-dec-2-enoyl-ACP:NAD+ oxidoreductase (A-specific), EC 1.3.1.0
   13-methyl-trans-tetra-dec-2-enoyl-ACP + NADH + H+ => 13-methyl-tetra-decanoyl-ACP + NAD  (cytosol)
   Genes: GAP

67. 13-methyl-tetra-decanoyl-ACP:malonyl-[acyl-carrier-protein] C-acyltransferase (decarboxylating), EC 2.3.1.0
   13-methyl-tetra-decanoyl-ACP + H+ + Malonyl-acyl-carrierprotein- => CO2 + ACP + 15-methyl-3-oxo-hexa-decanoyl-ACP  (cytosol)
   Genes: INITIAL

68. 15-methyl-3-oxo-hexa-decanoyl-ACP:NADP+ oxidoreductase, EC 1.1.1.0
   NADPH + H+ + 15-methyl-3-oxo-hexa-decanoyl-ACP <=> 15-methyl-3-hydroxy-hexa-decanoyl-ACP + NADP  (cytosol)
   Genes: peg_687 or peg_315

69. 15-methyl-3-hydroxy-hexa-decanoyl-ACP hydro-lyase, EC 4.2.1.0
   15-methyl-3-hydroxy-hexa-decanoyl-ACP <=> H2O + 15-methyl-trans-hexa-dec-2-enoyl-ACP  (cytosol)
   Genes: peg_80

70. 15-methyl-trans-hexa-dec-2-enoyl-ACP:NAD+ oxidoreductase (A-specific), EC 1.3.1.0
   15-methyl-trans-hexa-dec-2-enoyl-ACP + NADH + H+ => 15-methyl-hexa-decanoyl-ACP + NAD  (cytosol)
   Genes: GAP

71. 4-methyl-3-oxo-hexanoyl-ACP:NADP+ oxidoreductase, EC 1.1.1.0
   NADPH + 4-methyl-3-oxo-hexanoyl-ACP + H+ <=> 4-methyl-3-hydroxy-hexanoyl-ACP + NADP  (cytosol)
   Genes: peg_687 or peg_315

72. 4-methyl-3-hydroxy-hexanoyl-ACP hydro-lyase, EC 4.2.1.0
   4-methyl-3-hydroxy-hexanoyl-ACP <=> H2O + 4-methyl-trans-hex-2-enoyl-ACP  (cytosol)
   Genes: peg_80

73. 4-methyl-trans-hex-2-enoyl-ACP:NAD+ oxidoreductase (A-specific), EC 1.3.1.0
   4-methyl-trans-hex-2-enoyl-ACP + NADH + H+ => 4-methyl-hexanoyl-ACP + NAD  (cytosol)
   Genes: GAP

74. 4-methyl-hexanoyl-ACP:malonyl-[acyl-carrier-protein] C-acyltransferase (decarboxylating), EC 2.3.1.0
   H+ + 4-methyl-hexanoyl-ACP + Malonyl-acyl-carrierprotein- => CO2 + 6-methyl-3-oxo-octanoyl-ACP + ACP  (cytosol)
   Genes: INITIAL

75. 6-methyl-3-oxo-octanoyl-ACP:NADP+ oxidoreductase, EC 1.1.1.0
   NADPH + 6-methyl-3-oxo-octanoyl-ACP + H+ <=> 6-methyl-3-hydroxy-octanoyl-ACP + NADP  (cytosol)
   Genes: peg_687 or peg_315

76. 6-methyl-3-hydroxy-octanoyl-ACP hydro-lyase, EC 4.2.1.0
   6-methyl-3-hydroxy-octanoyl-ACP <=> H2O + 6-methyl-trans-oct-2-enoyl-ACP  (cytosol)
   Genes: peg_80

77. 6-methyl-trans-oct-2-enoyl-ACP:NADP+ oxidoreductase (A-specific), EC 1.3.1.0
   NADPH + 6-methyl-trans-oct-2-enoyl-ACP + H+ => 6-methyl-octanoyl-ACP + NADP  (cytosol)
   Genes: GAP

78. 6-methyl-octanoyl-ACP:malonyl-[acyl-carrier-protein] C-acyltransferase (decarboxylating), EC 2.3.1.0
   6-methyl-octanoyl-ACP + H+ + Malonyl-acyl-carrierprotein- => 8-methyl-3-oxo-decanoyl-ACP + CO2 + ACP  (cytosol)
   Genes: INITIAL

79. 8-methyl-3-oxo-decanoyl-ACP:NADP+ oxidoreductase, EC 1.1.1.0
   NADPH + 8-methyl-3-oxo-decanoyl-ACP + H+ <=> 8-methyl-3-hydroxy-decanoyl-ACP + NADP  (cytosol)
   Genes: peg_687 or peg_315

80. 8-methyl-3-hydroxy-decanoyl-ACP hydro-lyase, EC 4.2.1.0
   8-methyl-3-hydroxy-decanoyl-ACP <=> 8-methyl-trans-dec-2-enoyl-ACP + H2O  (cytosol)
   Genes: peg_80

81. 8-methyl-trans-dec-2-enoyl-ACP:NAD+ oxidoreductase (A-specific), EC 1.3.1.0
   8-methyl-trans-dec-2-enoyl-ACP + NADH + H+ => 8-methyl-decanoyl-ACP + NAD  (cytosol)
   Genes: GAP

82. 8-methyl-decanoyl-ACP:malonyl-[acyl-carrier-protein] C-acyltransferase (decarboxylating), EC 2.3.1.0
   8-methyl-decanoyl-ACP + H+ + Malonyl-acyl-carrierprotein- => 10-methyl-3-oxo-dodecanoyl-ACP + CO2 + ACP  (cytosol)
   Genes: INITIAL

83. 10-methyl-3-oxo-dodecanoyl-ACP:NADP+ oxidoreductase, EC 1.1.1.0
   NADPH + 10-methyl-3-oxo-dodecanoyl-ACP + H+ <=> 10-methyl-3-hydroxy-dodecanoyl-ACP + NADP  (cytosol)
   Genes: peg_687 or peg_315

84. 10-methyl-3-hydroxy-dodecanoyl-ACP hydro-lyase, EC 4.2.1.0
   10-methyl-3-hydroxy-dodecanoyl-ACP <=> H2O + 10-methyl-trans-dodec-2-enoyl-ACP  (cytosol)
   Genes: peg_80

85. 10-methyl-trans-dodec-2-enoyl-ACP:NAD+ oxidoreductase (A-specific), EC 1.3.1.0
   NADH + H+ + 10-methyl-trans-dodec-2-enoyl-ACP => NAD + 10-methyl-dodecanoyl-ACP  (cytosol)
   Genes: GAP

86. 10-methyl-dodecanoyl-ACP:malonyl-[acyl-carrier-protein] C-acyltransferase (decarboxylating), EC 2.3.1.0
   H+ + 10-methyl-dodecanoyl-ACP + Malonyl-acyl-carrierprotein- => CO2 + 12-methyl-3-oxo-tetra-decanoyl-ACP + ACP  (cytosol)
   Genes: INITIAL

87. 12-methyl-3-oxo-tetra-decanoyl-ACP:NADP+ oxidoreductase, EC 1.1.1.0
   NADPH + 12-methyl-3-oxo-tetra-decanoyl-ACP + H+ <=> 12-methyl-3-hydroxy-tetra-decanoyl-ACP + NADP  (cytosol)
   Genes: peg_687 or peg_315

88. 12-methyl-3-hydroxy-tetra-decanoyl-ACP hydro-lyase, EC 4.2.1.0
   12-methyl-3-hydroxy-tetra-decanoyl-ACP <=> H2O + 12-methyl-trans-tetra-dec-2-enoyl-ACP  (cytosol)
   Genes: peg_80

89. 12-methyl-trans-tetra-dec-2-enoyl-ACP:NAD+ oxidoreductase (A-specific), EC 1.3.1.0
   NADH + H+ + 12-methyl-trans-tetra-dec-2-enoyl-ACP => 12-methyl-tetra-decanoyl-ACP + NAD  (cytosol)
   Genes: GAP

90. 12-methyl-tetra-decanoyl-ACP:malonyl-[acyl-carrier-protein] C-acyltransferase (decarboxylating), EC 2.3.1.0
   H+ + 12-methyl-tetra-decanoyl-ACP + Malonyl-acyl-carrierprotein- => CO2 + ACP + 14-methyl-3-oxo-hexa-decanoyl-ACP  (cytosol)
   Genes: INITIAL

91. 14-methyl-3-oxo-hexa-decanoyl-ACP:NADP+ oxidoreductase, EC 1.1.1.0
   NADPH + H+ + 14-methyl-3-oxo-hexa-decanoyl-ACP <=> 14-methyl-3-hydroxy-hexa-decanoyl-ACP + NADP  (cytosol)
   Genes: peg_687 or peg_315

92. 14-methyl-3-hydroxy-hexa-decanoyl-ACP hydro-lyase, EC 4.2.1.0
   14-methyl-3-hydroxy-hexa-decanoyl-ACP <=> H2O + 14-methyl-trans-hexa-dec-2-enoyl-ACP  (cytosol)
   Genes: peg_80

93. 14-methyl-trans-hexa-dec-2-enoyl-ACP:NADP+ oxidoreductase (A-specific), EC 1.3.1.0
   NADPH + H+ + 14-methyl-trans-hexa-dec-2-enoyl-ACP => 14-methyl-hexa-decanoyl-ACP + NADP  (cytosol)
   Genes: GAP

94. 1-octadecanoyl-sn-glycerol 3-phosphate O-acyltransferase (n-C18:0), EC 2.3.1.51
   Octadecanoyl-ACP + 1-octadecanoyl-sn-glycerol 3-phosphate => 1,2-dioctadecanoyl-sn-glycerol 3-phosphate + ACP  (cytosol)
   Genes: peg_563

95. CDP-diacylglycerol synthetase (n-C18:0), EC 2.7.7.41
   CTP + 1,2-dioctadecanoyl-sn-glycerol 3-phosphate <=> CDP-1,2-dioctadecanoylglycerol + PPi  (cytosol)
   Genes: peg_720

96. Phosphatidylserine syntase (n-C18:0), EC 2.7.8.8
   CDP-1,2-dioctadecanoylglycerol + L-Serine => phosphatidylserine dioctadecanoyl + CMP + H+  (cytosol)
   Genes: peg_121

97. Phosphatidylserine decarboxylase (n-C18:0), EC 4.1.1.65
   phosphatidylserine dioctadecanoyl + 2 H+ <=> CO2 + phosphatidylethanolamine dioctadecanoyl  (cytosol)
   Genes: peg_120

98. stearoyl-1-acylglycerol-3-phosphate O-acyltransferase, EC 2.3.1.51
   1-octadecanoyl-sn-glycerol 3-phosphate + strcoa => CoA + 1,2-dioctadecanoyl-sn-glycerol 3-phosphate  (cytosol)
   Genes: peg_563

99. glycerol-3-phosphate acyltransferase (C16:1), EC 2.3.1.15
   Glycerol-3-phosphate + Hexadecenoyl-ACP => 1-hexadec-9-enoyl-sn-glycerol 3-phosphate + ACP  (cytosol)
   Genes: peg_1164 and peg_686

100. 1-hexadec-7-enoyl-sn-glycerol 3-phosphate O-acyltransferase (n-C16:1), EC 2.3.1.51
   Hexadecenoyl-ACP + 1-hexadec-9-enoyl-sn-glycerol 3-phosphate => 1,2-dihexadec-9-enoyl-sn-glycerol 3-phosphate + ACP  (cytosol)
   Genes: peg_563

101. CDP-diacylglycerol synthetase (n-C16:1), EC 2.7.7.41
   CTP + 1,2-dihexadec-9-enoyl-sn-glycerol 3-phosphate <=> CDP-1,2-dihexadec-9-enoylglycerol + PPi  (cytosol)
   Genes: peg_720

102. Phosphatidylserine syntase (n-C16:1), EC 2.7.8.8
   CDP-1,2-dihexadec-9-enoylglycerol + L-Serine => phosphatidylserine dihexadec-9-enoyl + CMP + H+  (cytosol)
   Genes: peg_121

103. Phosphatidylserine decarboxylase (n-C16:1), EC 4.1.1.65
   phosphatidylserine dihexadec-9-enoyl + 2 H+ <=> CO2 + phosphatidylethanolamine dihexadec-9enoyl  (cytosol)
   Genes: peg_120

104. glycerol-3-phosphate acyltransferase (C18:1), EC 2.3.1.15
   Glycerol-3-phosphate + Octadecenoyl-ACP => 1-octadec-11-enoyl-sn-glycerol 3-phosphate + ACP  (cytosol)
   Genes: peg_1164 and peg_686

105. 1-octadec-7-enoyl-sn-glycerol 3-phosphate O-acyltransferase (n-C18:1), EC 2.3.1.51
   1-octadec-11-enoyl-sn-glycerol 3-phosphate + Octadecenoyl-ACP => ACP + 1,2-dioctadec-11-enoyl-sn-glycerol 3-phosphate  (cytosol)
   Genes: peg_563

106. CDP-diacylglycerol synthetase (n-C18:1), EC 2.7.7.41
   CTP + 1,2-dioctadec-11-enoyl-sn-glycerol 3-phosphate <=> PPi + CDP-1,2-dioctadec-11-enoylglycerol  (cytosol)
   Genes: peg_720

107. Phosphatidylserine syntase (n-C18:1), EC 2.7.8.8
   L-Serine + CDP-1,2-dioctadec-11-enoylglycerol => CMP + H+ + phosphatidylserine dioctadec-11-enoyl  (cytosol)
   Genes: peg_121

108. Phosphatidylserine decarboxylase (n-C18:1), EC 4.1.1.65
   2 H+ + phosphatidylserine dioctadec-11-enoyl <=> phosphatidylethanolamine dioctadec-11-enoyl + CO2  (cytosol)
   Genes: peg_120

109. glycerol-3-phosphate acyltransferase (C12:0), EC 2.3.1.15
   Dodecanoyl-ACP + Glycerol-3-phosphate => 1-dodecanoyl-sn-glycerol 3-phosphate + ACP  (cytosol)
   Genes: peg_1164 and peg_686

110. 1-tetradecanoyl-sn-glycerol 3-phosphate O-acyltransferase (n-C12:0), EC 2.3.1.51
   Dodecanoyl-ACP + 1-dodecanoyl-sn-glycerol 3-phosphate => 1,2-didodecanoyl-sn-glycerol 3-phosphate + ACP  (cytosol)
   Genes: peg_563

111. CDP-diacylglycerol synthetase (n-C12:0), EC 2.7.7.41
   CTP + 1,2-didodecanoyl-sn-glycerol 3-phosphate <=> CDP-1,2-didodecanoylglycerol + PPi  (cytosol)
   Genes: peg_720

112. Phosphatidylserine syntase (n-C12:0), EC 2.7.8.8
   CDP-1,2-didodecanoylglycerol + L-Serine => phosphatidylserine didodecanoyl + CMP + H+  (cytosol)
   Genes: peg_121

113. Phosphatidylserine decarboxylase (n-C12:0), EC 4.1.1.65
   phosphatidylserine didodecanoyl + 2 H+ <=> phosphatidylethanolamine didodecanoyl + CO2  (cytosol)
   Genes: peg_120

114. glycerol-3-phosphate acyltransferase (C14:1), EC 2.3.1.15
   Glycerol-3-phosphate + Tetradecenoyl-ACP => 1-tetradec-7-enoyl-sn-glycerol 3-phosphate + ACP  (cytosol)
   Genes: peg_1164 and peg_686

115. 1-tetradec-7-enoyl-sn-glycerol 3-phosphate O-acyltransferase (n-C14:1), EC 2.3.1.51
   1-tetradec-7-enoyl-sn-glycerol 3-phosphate + Tetradecenoyl-ACP => ACP + 1,2-ditetradec-7-enoyl-sn-glycerol 3-phosphate  (cytosol)
   Genes: peg_563

116. CDP-diacylglycerol synthetase (n-C14:1), EC 2.7.7.41
   CTP + 1,2-ditetradec-7-enoyl-sn-glycerol 3-phosphate <=> PPi + CDP-1,2-ditetradec-7-enoylglycerol  (cytosol)
   Genes: peg_720

117. Phosphatidylserine syntase (n-C14:1), EC 2.7.8.8
   L-Serine + CDP-1,2-ditetradec-7-enoylglycerol => phosphatidylserine ditetradec-7-enoyl + CMP + H+  (cytosol)
   Genes: peg_121

118. Phosphatidylserine decarboxylase (n-C14:1), EC 4.1.1.65
   phosphatidylserine ditetradec-7-enoyl + 2 H+ <=> CO2 + phosphatidylethanolamine ditetradec-7-enoyl  (cytosol)
   Genes: peg_120

119. glycerol-3-phosphate acyltransferase (C14:0), EC 2.3.1.15
   Glycerol-3-phosphate + Myristoyl-ACP => 1-tetradecanoyl-sn-glycerol 3-phosphate + ACP  (cytosol)
   Genes: peg_1164 and peg_686

120. 1-tetradecanoyl-sn-glycerol 3-phosphate O-acyltransferase (n-C14:0), EC 2.3.1.51
   Myristoyl-ACP + 1-tetradecanoyl-sn-glycerol 3-phosphate => 1,2-ditetradecanoyl-sn-glycerol 3-phosphate + ACP  (cytosol)
   Genes: peg_563

121. CDP-diacylglycerol synthetase (n-C14:0), EC 2.7.7.41
   CTP + 1,2-ditetradecanoyl-sn-glycerol 3-phosphate <=> PPi + CDP-1,2-ditetradecanoylglycerol  (cytosol)
   Genes: peg_720

122. Phosphatidylserine syntase (n-C14:0), EC 2.7.8.8
   L-Serine + CDP-1,2-ditetradecanoylglycerol => phosphatidylserine ditetradecanoyl + CMP + H+  (cytosol)
   Genes: peg_121

123. Phosphatidylserine decarboxylase (n-C14:0), EC 4.1.1.65
   phosphatidylserine ditetradecanoyl + 2 H+ <=> CO2 + phosphatidylethanolamine ditetradecanoyl  (cytosol)
   Genes: peg_120

124. myristoyl-1-acylglycerol-3-phosphate O-acyltransferase, EC 2.3.1.51
   1-tetradecanoyl-sn-glycerol 3-phosphate + Myristoyl-CoA => CoA + 1,2-ditetradecanoyl-sn-glycerol 3-phosphate  (cytosol)
   Genes: peg_563

125. glycerol-3-phosphate acyltransferase (C16:0), EC 2.3.1.15
   Glycerol-3-phosphate + Palmitoyl-ACP => ACP + 1-hexadecanoyl-sn-glycerol 3-phosphate  (cytosol)
   Genes: peg_1164 and peg_686

126. 1-hexadecanoyl-sn-glycerol 3-phosphate O-acyltransferase (n-C16:0), EC 2.3.1.51
   Palmitoyl-ACP + 1-hexadecanoyl-sn-glycerol 3-phosphate => 1,2-dihexadecanoyl-sn-glycerol 3-phosphate + ACP  (cytosol)
   Genes: peg_563

127. CDP-diacylglycerol synthetase (n-C16:0), EC 2.7.7.41
   CTP + 1,2-dihexadecanoyl-sn-glycerol 3-phosphate <=> CDP-1,2-dihexadecanoylglycerol + PPi  (cytosol)
   Genes: peg_720

128. Phosphatidylserine syntase (n-C16:0), EC 2.7.8.8
   CDP-1,2-dihexadecanoylglycerol + L-Serine => phosphatidylserine dihexadecanoyl + CMP + H+  (cytosol)
   Genes: peg_121

129. Phosphatidylserine decarboxylase (n-C16:0), EC 4.1.1.65
   phosphatidylserine dihexadecanoyl + 2 H+ <=> CO2 + phosphatidylethanolamine dihexadecanoyl  (cytosol)
   Genes: peg_120

130. palmitoyl-1-acylglycerol-3-phosphate O-acyltransferase, EC 2.3.1.51
   Palmitoyl-CoA + 1-hexadecanoyl-sn-glycerol 3-phosphate => CoA + 1,2-dihexadecanoyl-sn-glycerol 3-phosphate  (cytosol)
   Genes: peg_563

131. isohexadecanoyl-glycerol-3-phosphate O-acyltransferase, EC 2.3.1.15
   Glycerol-3-phosphate + fa6coa => CoA + 1-isohexadecanoyl-sn-glycerol 3-phosphate  (cytosol)
   Genes: peg_1164 and peg_686

132. isohexadecanoyl-1-acylglycerol-3-phosphate O-acyltransferase, EC 2.3.1.51
   1-isohexadecanoyl-sn-glycerol 3-phosphate + fa6coa => CoA + 1,2-diisohexadecanoyl-sn-glycerol 3-phosphate  (cytosol)
   Genes: peg_563

133. isohexadecanoyl-phosphatidate cytidylyltransferase, EC 2.7.7.41
   CTP + 1,2-diisohexadecanoyl-sn-glycerol 3-phosphate <=> PPi + CDP-1,2-diisohexadecanoylglycerol  (cytosol)
   Genes: peg_720

134. isohexadecanoyl-CDPdiacylglycerol-serine O-phosphatidyltransferase, EC 2.7.8.8
   L-Serine + CDP-1,2-diisohexadecanoylglycerol => Diisohexadecanoylphosphatidylserine + CMP + H+  (cytosol)
   Genes: peg_121